Pathway: Metabolic pathways - Pseudomonas sp. ML2-2023-3 (part 5 of 6)
KEGG pathway psml01100
Organism: Pseudomonas sp. ML2-2023-3 (Prokaryotes > Bacteria > other Gammaproteobacteria > Pseudomonas)
Genes are placed on KEGG's reference pathway by orthology. The organism may not use every step.
Only part of this genome's gene assignments is listed here.

Further reactions:
Thiosulfate <=> Tetrathionate. 2 Thiosulfate + 2 Ferricytochrome c <=> Tetrathionate + 2 Ferrocytochrome c (R00029, EC 1.8.2.2). Catalysed by thiosulfate dehydrogenase: V6P94_17145.
Hexadecanoic acid <=> Palmitoyl-CoA. ATP + Hexadecanoic acid + CoA <=> AMP + Palmitoyl-CoA + Diphosphate (R01280, EC 6.2.1.3). Catalysed by long-chain-fatty-acid---CoA ligase: fadD1 (V6P94_21630), fadD2 (V6P94_21635).
Ubiquinone + NADH + H+ => Ubiquinol + NAD+. Ubiquinone + NADH + H+ + 4 H+ <=> Ubiquinol + NAD+ + 4 H+ (R11945, EC 7.1.1.2). Catalysed by NADH-quinone oxidoreductase subunit A: V6P94_11320; NADH-quinone oxidoreductase subunit E: nuoE (V6P94_11305); NADH-quinone oxidoreductase subunit F: nuoF (V6P94_11300); NADH-quinone oxidoreductase subunit G: nuoG (V6P94_11295); NADH-quinone oxidoreductase subunit H: nuoH (V6P94_11290); NADH-quinone oxidoreductase subunit I: nuoI (V6P94_11285); NADH-quinone oxidoreductase subunit J: nuoJ (V6P94_11280); NADH-quinone oxidoreductase subunit K: nuoK (V6P94_11275); NADH-quinone oxidoreductase subunit L: nuoL (V6P94_11270); NADH-quinone oxidoreductase subunit M: nuoM (V6P94_11265); NADH-quinone oxidoreductase subunit N: nuoN (V6P94_11260).
2-Oxoadipate <=> Glutaryl-CoA. 2-Oxoadipate + CoA + NAD+ <=> Glutaryl-CoA + CO2 + NADH + H+ (R01933, EC 1.2.1.-). Catalysed by dihydrolipoyl dehydrogenase: lpdA; 2-oxoglutarate dehydrogenase E2 component (dihydrolipoamide succinyltransferase): odhB.
3-Dehydroshikimate <=> 3,4-Dihydroxybenzoate. 3-Dehydroshikimate <=> 3,4-Dihydroxybenzoate + H2O (R01627, EC 4.2.1.118). Catalysed by 3-dehydroshikimate dehydratase: quiC (V6P94_06675).
(3R)-3-Hydroxyoctadecanoyl-[acyl-carrier protein] <=> (2E)-Octadecenoyl-[acp]. (3R)-3-Hydroxyoctadecanoyl-[acyl-carrier protein] <=> (2E)-Octadecenoyl-[acp] + H2O (R07764, EC 2.3.1.-, 4.2.1.-). Catalysed by 3-hydroxyacyl-[acyl-carrier-protein] dehydratase: fabZ.
(2E)-Octadecenoyl-[acp] <=> Octadecanoyl-[acyl-carrier protein]. (2E)-Octadecenoyl-[acp] + NADH + H+ <=> Octadecanoyl-[acyl-carrier protein] + NAD+ (R07765, EC 1.3.1.9). Catalysed by enoyl-[acyl-carrier protein] reductase I: fabI.
Pantetheine 4'-phosphate <=> Dephospho-CoA. Dephospho-CoA + H2O <=> Pantetheine 4'-phosphate + AMP (R03036, EC 3.6.1.9). Catalysed by nucleoside triphosphate diphosphatase: mazG (V6P94_09135).
(S)-3-Hydroxybutanoyl-CoA <=> (R)-3-Hydroxybutanoyl-CoA (R03276, EC 5.1.2.3). Catalysed by 3-hydroxyacyl-CoA dehydrogenase / enoyl-CoA hydratase / 3-hydroxybutyryl-CoA epimerase / enoyl-CoA isomerase: fadB.
3-Oxopropanoate <=> beta-Alanine. L-Alanine + 3-Oxopropanoate <=> Pyruvate + beta-Alanine (R00907, EC 2.6.1.18). Catalysed by beta-alanine--pyruvate transaminase: V6P94_00040.
Propanoyl-CoA <=> Propanoyl phosphate. Propanoyl-CoA + Orthophosphate <=> Propanoyl phosphate + CoA (R00921, EC 2.3.1.8). Catalysed by phosphate acetyltransferase: pta.
2,5-Dichloro-4-oxohex-2-enedioate <=> 2,5-Dichloro-carboxymethylenebut-2-en-4-olide. 2,5-Dichloro-carboxymethylenebut-2-en-4-olide + H2O <=> 2,5-Dichloro-4-oxohex-2-enedioate (R06835, EC 3.1.1.45). Catalysed by carboxymethylenebutenolidase: yghX (V6P94_17710).
Fumarate <=> L-Aspartate. L-Aspartate <=> Fumarate + Ammonia (R00490, EC 4.3.1.1). Catalysed by aspartate ammonia-lyase: aspA (V6P94_02790).
L-Glutamate <=> L-Glutamine. L-Glutamine + H2O <=> L-Glutamate + Ammonia (R00256, EC 3.5.1.2, 6.3.5.5). Catalysed by glutaminase: glsA (V6P94_07020); carbamoyl-phosphate synthase large subunit: carB; carbamoyl-phosphate synthase small subunit: carA.
L-Glutamate <=> D-Glutamate (R00260, EC 5.1.1.3). Catalysed by glutamate racemase: murI (V6P94_23375).
2-Oxoglutarate <=> L-Glutamate. 2 L-Glutamate + NADP+ <=> L-Glutamine + 2-Oxoglutarate + NADPH + H+ (R00114, EC 1.4.1.13). Catalysed by glutamate synthase (NADPH) large chain: gltB.
L-Glutamate <=> (S)-1-Pyrroline-5-carboxylate. (S)-1-Pyrroline-5-carboxylate + NAD+ + 2 H2O <=> L-Glutamate + NADH + H+ (R00707, EC 1.2.1.88). Catalysed by RHH-type transcriptional regulator, proline utilization regulon repressor / proline dehydrogenase / delta 1-pyrroline-5-carboxylate dehydrogenase: putA.
2-Oxoglutarate <=> L-Glutamate. L-Glutamate + NAD+ + H2O <=> 2-Oxoglutarate + Ammonia + NADH + H+ (R00243, EC 1.4.1.2). Catalysed by glutamate dehydrogenase: V6P94_13600.
Glyoxylate <=> 2-Hydroxy-3-oxopropanoate. 2 Glyoxylate <=> 2-Hydroxy-3-oxopropanoate + CO2 (R00013, EC 4.1.1.47). Catalysed by tartronate-semialdehyde synthase: gcl (V6P94_19405).
L-erythro-4-Hydroxyglutamate <=> L-1-Pyrroline-3-hydroxy-5-carboxylate. L-1-Pyrroline-3-hydroxy-5-carboxylate + NAD+ + 2 H2O <=> L-erythro-4-Hydroxyglutamate + NADH + H+ (R04444, EC 1.2.1.88). Catalysed by RHH-type transcriptional regulator, proline utilization regulon repressor / proline dehydrogenase / delta 1-pyrroline-5-carboxylate dehydrogenase: putA.
L-erythro-4-Hydroxyglutamate <=> L-1-Pyrroline-3-hydroxy-5-carboxylate. L-1-Pyrroline-3-hydroxy-5-carboxylate + NADP+ + 2 H2O <=> L-erythro-4-Hydroxyglutamate + NADPH + H+ (R04445, EC 1.2.1.88). Catalysed by RHH-type transcriptional regulator, proline utilization regulon repressor / proline dehydrogenase / delta 1-pyrroline-5-carboxylate dehydrogenase: putA.
L-erythro-4-Hydroxyglutamate <=> L-4-Hydroxyglutamate semialdehyde. L-erythro-4-Hydroxyglutamate + NADH + H+ <=> L-4-Hydroxyglutamate semialdehyde + NAD+ + H2O (R05051, EC 1.2.1.88). Catalysed by RHH-type transcriptional regulator, proline utilization regulon repressor / proline dehydrogenase / delta 1-pyrroline-5-carboxylate dehydrogenase: putA.
Glyoxylate <=> Glycolate. Glycolate + Acceptor <=> Glyoxylate + Reduced acceptor (R00476, EC 1.1.99.14). Catalysed by glycolate dehydrogenase FAD-linked subunit: glcD; glycolate dehydrogenase FAD-binding subunit: glcE; glycolate dehydrogenase iron-sulfur subunit: glcF.
Pyridoxine <=> Pyridoxine phosphate. ATP + Pyridoxine <=> ADP + Pyridoxine phosphate (R01909, EC 2.7.1.35). Catalysed by pyridoxine kinase: pdxY (V6P94_02900).
Hydroxypyruvate <=> 2-Hydroxy-3-oxopropanoate (R01394, EC 5.3.1.22). Catalysed by hydroxypyruvate isomerase: hyi (V6P94_19410).
Acetate <=> Acetyl adenylate. ATP + Acetate <=> Diphosphate + Acetyl adenylate (R00316, EC 6.2.1.1). Catalysed by acetyl-CoA synthetase: acs.
Acetyl adenylate <=> Acetyl-CoA. Acetyl adenylate + CoA <=> AMP + Acetyl-CoA (R00236, EC 6.2.1.1). Catalysed by acetyl-CoA synthetase: acs.
Acetaldehyde <=> Phosphonoacetaldehyde. Phosphonoacetaldehyde + H2O <=> Acetaldehyde + Orthophosphate (R00747, EC 3.11.1.1). Catalysed by phosphonoacetaldehyde hydrolase: phnX (V6P94_20625).
(S)-Lactate <=> Lactoyl-CoA. Lactoyl-CoA + Propanoate <=> (S)-Lactate + Propanoyl-CoA (R01449, EC 2.8.3.1). Catalysed by propionate CoA-transferase: V6P94_18510.
Pyruvate <=> Acetyl-CoA. Pyruvate + CoA + NAD+ <=> Acetyl-CoA + CO2 + NADH + H+ (R00209, EC 1.2.1.104). Catalysed by pyruvate dehydrogenase E1 component: aceE (V6P94_01085); dihydrolipoyl dehydrogenase: lpdA; pyruvate dehydrogenase E2 component (dihydrolipoyllysine-residue acetyltransferase): aceF (V6P94_01090).
Pyruvate <=> (R)-Lactate. (R)-Lactate + Acceptor <=> Pyruvate + Reduced acceptor (R00297, EC 1.1.99.6). Catalysed by D-lactate dehydrogenase: V6P94_24015.
Pyruvate <=> (R)-Lactate. (R)-Lactate + NAD+ <=> Pyruvate + NADH + H+ (R00704, EC 1.1.1.28). Catalysed by D-lactate dehydrogenase (quinone): dld (V6P94_05990).
Pyruvate <=> L-Cysteine. L-Cysteine + H2O <=> Hydrogen sulfide + Pyruvate + Ammonia (R00782, EC 4.4.1.13). Catalysed by cysteine-S-conjugate beta-lyase: metC.
L-Cystine <=> Thiocysteine. L-Cystine + H2O <=> Pyruvate + Ammonia + Thiocysteine (R02408, EC 4.4.1.13). Catalysed by cysteine-S-conjugate beta-lyase: metC.
L-Cysteine <=> D-Cysteine (R00903, EC 5.1.1.10). Catalysed by amino-acid racemase: alr.
Pyruvate <=> Acetate. Pyruvate + Ubiquinone + H2O <=> Acetate + Ubiquinol + CO2 (R03145, EC 1.2.5.1). Catalysed by pyruvate dehydrogenase (quinone): poxB (V6P94_10675).
3-Sulfino-L-alanine <=> Hypotaurine. 3-Sulfino-L-alanine <=> Hypotaurine + CO2 (R02466, EC 4.1.1.15). Catalysed by glutamate decarboxylase: V6P94_07025.
Taurine <=> L-Cysteate. L-Cysteate <=> Taurine + CO2 (R01682, EC 4.1.1.15). Catalysed by glutamate decarboxylase: V6P94_07025.
Pyruvate <=> (R)-Lactate. (R)-Lactate + Quinone <=> Pyruvate + Hydroquinone (R11591, EC 1.1.5.12). Catalysed by D-lactate dehydrogenase (quinone): dld.
Phosphoenolpyruvate <=> Pyruvate. Nucleoside triphosphate + Pyruvate <=> NDP + Phosphoenolpyruvate (R02320, EC 2.7.1.40). Catalysed by pyruvate kinase: pyk.
Oxaloacetate <=> L-Aspartate. L-Aspartate + H2O + Oxygen <=> Oxaloacetate + Ammonia + Hydrogen peroxide (R00357, EC 1.4.3.16). Catalysed by L-aspartate oxidase: nadB.
2-Oxoglutarate <=> Succinyl-CoA. 2-Oxoglutarate + CoA + NAD+ <=> Succinyl-CoA + CO2 + NADH + H+ (R08549, EC 1.2.1.105). Catalysed by dihydrolipoyl dehydrogenase: lpdA; 2-oxoglutarate dehydrogenase E2 component (dihydrolipoamide succinyltransferase): odhB.
D-Glutamate <=> D-Glutamine. D-Glutamine + H2O <=> D-Glutamate + Ammonia (R01579, EC 3.5.1.2). Catalysed by glutaminase: glsA.
L-Glutamine <=> D-Glutamine (R00579, EC 5.1.1.10). Catalysed by amino-acid racemase: alr.
5'-Methylthioadenosine <=> 5'-S-Methyl-5'-thioinosine. 5'-Methylthioadenosine + H2O <=> 5'-S-Methyl-5'-thioinosine + Ammonia (R09660, EC 3.5.4.31). Catalysed by 5-methylthioadenosine/S-adenosylhomocysteine deaminase: V6P94_11530.
2-Methylpropanoyl-CoA <=> 2-Methylprop-2-enoyl-CoA. 2-Methylpropanoyl-CoA + Acceptor <=> 2-Methylprop-2-enoyl-CoA + Reduced acceptor (R02661, EC 1.3.8.5). Catalysed by short-chain 2-methylacyl-CoA dehydrogenase: V6P94_18500.
2-Methylprop-2-enoyl-CoA <=> (S)-3-Hydroxyisobutyryl-CoA. 2-Methylprop-2-enoyl-CoA + H2O <=> (S)-3-Hydroxyisobutyryl-CoA (R04224, EC 4.2.1.17). Catalysed by 3-hydroxyacyl-CoA dehydrogenase / enoyl-CoA hydratase / 3-hydroxybutyryl-CoA epimerase / enoyl-CoA isomerase: fadB.
(S)-3-Hydroxyisobutyrate <=> (S)-Methylmalonate semialdehyde. (S)-3-Hydroxyisobutyrate + NAD+ <=> (S)-Methylmalonate semialdehyde + NADH + H+ (R05066, EC 1.1.1.31). Catalysed by 3-hydroxyisobutyrate dehydrogenase: mmsB (V6P94_24415).
(S)-Methylmalonate semialdehyde <=> L-3-Aminoisobutanoate. L-Alanine + (S)-Methylmalonate semialdehyde <=> Pyruvate + L-3-Aminoisobutanoate (R04187, EC 2.6.1.18). Catalysed by beta-alanine--pyruvate transaminase: V6P94_00040.
L-Phenylalanine <=> L-Tyrosine. Tetrahydrobiopterin + L-Phenylalanine + Oxygen <=> Dihydrobiopterin + L-Tyrosine + H2O (R01795, EC 1.14.16.1). Catalysed by phenylalanine-4-hydroxylase: phhA (V6P94_19835).
Mandelonitrile <=> Prunasin. Prunasin + H2O <=> Mandelonitrile + D-Glucose (R02558, EC 3.2.1.21). Catalysed by beta-glucosidase: bglX (V6P94_21180).
Prunasin <=> Amygdalin. Prunasin + D-Glucose <=> Amygdalin + H2O (R02985, EC 3.2.1.21). Catalysed by beta-glucosidase: bglX.
Quercetin <=> Isoquercitrin. Isoquercitrin + H2O <=> Quercetin + beta-D-Glucose (R13065, EC 3.2.1.21). Catalysed by beta-glucosidase: bglX.
Itaconate <=> Itaconyl-CoA. ATP + Itaconate + CoA <=> ADP + Orthophosphate + Itaconyl-CoA (R02404, EC 6.2.1.5). Catalysed by succinyl-CoA synthetase alpha subunit: sucD; succinyl-CoA synthetase beta subunit: sucC.
Glycerone phosphate <=> Methylglyoxal. Glycerone phosphate <=> Methylglyoxal + Orthophosphate (R01016, EC 4.2.3.3). Catalysed by methylglyoxal synthase: V6P94_21760.
GTP <=> GMP. GTP + H2O <=> GMP + Diphosphate (R00426, EC 3.6.1.9). Catalysed by nucleoside triphosphate diphosphatase: mazG.
GTP <=> Guanosine 3'-diphosphate 5'-triphosphate. ATP + GTP <=> AMP + Guanosine 3'-diphosphate 5'-triphosphate (R00429, EC 2.7.6.5). Catalysed by GTP pyrophosphokinase: relA (V6P94_09130); GTP diphosphokinase / guanosine-3',5'-bis(diphosphate) 3'-diphosphatase: spoT (V6P94_03850).
Guanosine 3'-diphosphate 5'-triphosphate <=> Guanosine 3',5'-bis(diphosphate). Guanosine 3'-diphosphate 5'-triphosphate + H2O <=> Guanosine 3',5'-bis(diphosphate) + Orthophosphate (R03409, EC 3.6.1.11, 3.6.1.40). Catalysed by exopolyphosphatase / guanosine-5'-triphosphate,3'-diphosphate pyrophosphatase: ppx (V6P94_02375).
Guanosine 3',5'-bis(diphosphate) <=> GDP. Guanosine 3',5'-bis(diphosphate) + H2O <=> GDP + Diphosphate (R00336, EC 3.1.7.2). Catalysed by GTP diphosphokinase / guanosine-3',5'-bis(diphosphate) 3'-diphosphatase: spoT.
GDP <=> GTP. GTP + Pyruvate <=> GDP + Phosphoenolpyruvate (R00430, EC 2.7.1.40). Catalysed by pyruvate kinase: pyk.
Xanthosine 5'-phosphate <=> Xanthosine. Xanthosine 5'-phosphate + H2O <=> Xanthosine + Orthophosphate (R02719, EC 3.1.3.5). Catalysed by 5'/3'-nucleotidase: surE.
dGTP <=> dGMP. dGTP + H2O <=> dGMP + Diphosphate (R01855, EC 3.6.1.-). Catalysed by XTP/dITP diphosphohydrolase: rdgB (V6P94_04440).
Deoxyguanosine <=> dGMP. dGMP + H2O <=> Deoxyguanosine + Orthophosphate (R01968, EC 3.1.3.5). Catalysed by 5'/3'-nucleotidase: surE.
Tetrahydrofolate <=> 10-Formyltetrahydrofolate. 10-Formyltetrahydrofolate + H2O <=> Formate + Tetrahydrofolate (R00944, EC 3.5.1.10). Catalysed by formyltetrahydrofolate deformylase: purU (V6P94_04985), purU (V6P94_21080).
Tetrahydrofolate <=> 10-Formyltetrahydrofolate. L-Methionyl-tRNA + 10-Formyltetrahydrofolate <=> Tetrahydrofolate + N-Formylmethionyl-tRNA (R03940, EC 2.1.2.9). Catalysed by methionyl-tRNA formyltransferase: fmt (V6P94_03155).
Tetrahydrofolate <=> 5,10-Methenyltetrahydrofolate. 5'-Phosphoribosylglycinamide + 5,10-Methenyltetrahydrofolate + H2O <=> 5'-Phosphoribosyl-N-formylglycinamide + Tetrahydrofolate (R04326, EC 2.1.2.2). Catalysed by phosphoribosylglycinamide formyltransferase 1: purN.
Thiosulfate <=> Sulfite. Thiosulfate + Cyanide ion <=> Sulfite + Thiocyanate (R01931, EC 2.8.1.1). Catalysed by thiosulfate sulfurtransferase: glpE (V6P94_05335).
AMP <=> Adenine. AMP + H2O <=> Adenine + D-Ribose 5-phosphate (R00182, EC 3.2.2.4). Catalysed by AMP nucleosidase: amn (V6P94_06320); pyrimidine/purine-5'-nucleotide nucleosidase: ppnN (V6P94_12820).
Adenosine <=> Adenine. Adenosine + Orthophosphate <=> Adenine + alpha-D-Ribose 1-phosphate (R01561, EC 2.4.2.1). Catalysed by purine-nucleoside/S-methyl-5'-thioadenosine phosphorylase / adenosine deaminase: pgeF.
AMP <=> Adenine. AMP + Diphosphate <=> Adenine + 5-Phospho-alpha-D-ribose 1-diphosphate (R00190, EC 2.4.2.7). Catalysed by adenine phosphoribosyltransferase: V6P94_12080.
ATP <=> AMP. ATP + H2O <=> AMP + Diphosphate (R00087, EC 3.6.1.9). Catalysed by nucleoside triphosphate diphosphatase: mazG.
3',5'-Cyclic AMP <=> AMP. 3',5'-Cyclic AMP + H2O <=> AMP (R00191, EC 3.1.4.53). Catalysed by 3',5'-cyclic-AMP phosphodiesterase: cpdA (V6P94_00910).
dATP <=> dADP. dATP + Pyruvate <=> dADP + Phosphoenolpyruvate (R01138, EC 2.7.1.40). Catalysed by pyruvate kinase: pyk.
dADP <=> dAMP. ATP + dAMP <=> ADP + dADP (R01547, EC 2.7.4.3). Catalysed by adenylate kinase: adk.
dAMP <=> Deoxyadenosine. dAMP + H2O <=> Deoxyadenosine + Orthophosphate (R02088, EC 3.1.3.5). Catalysed by 5'/3'-nucleotidase: surE.
Dimethyl sulfone <=> Methanesulfonic acid. Dimethyl sulfone + 2 Reduced FMN + 2 Oxygen <=> Methanesulfonic acid + Formaldehyde + 2 FMN + 2 H2O (R10203, EC 1.14.14.35). Catalysed by dimethylsulfone monooxygenase: sfnG (V6P94_15465).
Methanesulfonic acid <=> Sulfite. Methanesulfonic acid + Reduced FMN + Oxygen <=> FMN + Sulfite + H2O + Formaldehyde (R10206, EC 1.14.14.34, 1.14.14.5). Catalysed by FMN reductase: ssuE (V6P94_03240), msuE (V6P94_15460); alkanesulfonate monooxygenase: ssuD (V6P94_03230).
Cob(I)yrinate a,c diamide <=> Adenosyl cobyrinate a,c diamide. Cob(I)yrinate a,c diamide + ATP <=> Adenosyl cobyrinate a,c diamide + Triphosphate (R05220, EC 2.5.1.17). Catalysed by cob(I)alamin adenosyltransferase: cobO.
1-(5'-Phosphoribosyl)-5-amino-4-imidazolecarboxamide <=> 5-Amino-4-imidazolecarboxyamide. 1-(5'-Phosphoribosyl)-5-amino-4-imidazolecarboxamide + Diphosphate <=> 5-Amino-4-imidazolecarboxyamide + 5-Phospho-alpha-D-ribose 1-diphosphate (R04378, EC 2.4.2.7). Catalysed by adenine phosphoribosyltransferase: V6P94_12080.
Dimethylallyl diphosphate <=> tRNA containing 6-isopentenyladenosine. Dimethylallyl diphosphate + tRNA adenine <=> Diphosphate + tRNA containing 6-isopentenyladenosine (R01122, EC 2.5.1.75). Catalysed by tRNA dimethylallyltransferase: miaA (V6P94_00800).
3-Methyl-2-oxobutanoic acid <=> L-Valine. L-Valine + Pyruvate <=> 3-Methyl-2-oxobutanoic acid + L-Alanine (R01215, EC 2.6.1.66). Catalysed by alanine-synthesizing transaminase: V6P94_10220.
3-Methyl-2-oxobutanoic acid <=> L-Valine. L-Valine + H2O + NAD+ <=> 3-Methyl-2-oxobutanoic acid + Ammonia + NADH + H+ (R01434, EC 1.4.1.9). Catalysed by leucine dehydrogenase: V6P94_22910.
(S)-3-Methyl-2-oxopentanoic acid <=> L-Isoleucine. L-Isoleucine + NAD+ + H2O <=> (S)-3-Methyl-2-oxopentanoic acid + Ammonia + NADH + H+ (R02196, EC 1.4.1.9). Catalysed by leucine dehydrogenase: V6P94_22910.
D-Fructose 1-phosphate <=> Glycerone phosphate. D-Fructose 1-phosphate <=> Glycerone phosphate + D-Glyceraldehyde (R02568, EC 4.1.2.13). Catalysed by fructose-bisphosphate aldolase, class II: fba.
D-Fructose 1-phosphate <=> D-Fructose 1,6-bisphosphate. ATP + D-Fructose 1-phosphate <=> ADP + D-Fructose 1,6-bisphosphate (R13203, EC 2.7.1.56). Catalysed by 1-phosphofructokinase: pfkB (V6P94_07125).
alpha-D-Glucose <=> beta-D-Glucose (R01602, EC 5.1.3.3). Catalysed by aldose 1-epimerase: V6P94_11200.
CTP <=> CMP. CTP + H2O <=> CMP + Diphosphate (R00515, EC 3.6.1.9). Catalysed by nucleoside triphosphate diphosphatase: mazG.
CMP <=> Cytosine. CMP + H2O <=> Cytosine + D-Ribose 5-phosphate (R00510, EC 3.2.2.10). Catalysed by pyrimidine/purine-5'-nucleotide nucleosidase: ppnN.
CMP <=> Cytidine. CMP + H2O <=> Cytidine + Orthophosphate (R00511, EC 3.1.3.5). Catalysed by 5'/3'-nucleotidase: surE.
Uracil <=> Cytosine. Cytosine + H2O <=> Uracil + Ammonia (R00974, EC 3.5.4.1). Catalysed by cytosine/creatinine deaminase: codA (V6P94_21190).
CDP <=> CMP. ATP + CMP <=> ADP + CDP (R00512, EC 2.7.4.25). Catalysed by CMP/dCMP kinase: cmk (V6P94_11565).
dCTP <=> dUTP. dCTP + H2O <=> dUTP + Ammonia (R02325, EC 3.5.4.13). Catalysed by dCTP deaminase: dcd (V6P94_08370).
dUDP <=> dUMP. ATP + dUMP <=> ADP + dUDP (R02098, EC 2.7.4.9). Catalysed by dTMP kinase: tmk.
Cadaverine <=> 5-Aminopentanal. Cadaverine + H2O + Oxygen <=> 5-Aminopentanal + Ammonia + Hydrogen peroxide (R06740, EC 1.4.3.21). Catalysed by primary-amine oxidase: tynA (V6P94_16520).
L-Serine <=> D-Serine (R00589, EC 5.1.1.10). Catalysed by amino-acid racemase: alr.
D-Serine <=> Pyruvate. D-Serine <=> Pyruvate + Ammonia (R00221, EC 4.3.1.18). Catalysed by D-serine dehydratase: dsdA (V6P94_02085).
L-Serine <=> Dehydroalanine. L-Serine <=> Dehydroalanine + H2O (R00590, EC 4.3.1.17). Catalysed by L-serine dehydratase: V6P94_21840.
L-Serine <=> 5,10-Methylenetetrahydromethanopterin. L-Serine + 5,6,7,8-Tetrahydromethanopterin <=> 5,10-Methylenetetrahydromethanopterin + Glycine + H2O (R09099, EC 2.1.2.1). Catalysed by glycine hydroxymethyltransferase: glyA.
Chitobiose <=> N-Acetyl-D-glucosamine. Chitobiose + H2O <=> 2 N-Acetyl-D-glucosamine (R00022, EC 3.2.1.52). Catalysed by beta-N-acetylhexosaminidase: nagZ (V6P94_10405).
Uroporphyrinogen I <=> Coproporphyrinogen I. Uroporphyrinogen I <=> Coproporphyrinogen I + 4 CO2 (R04972, EC 4.1.1.37). Catalysed by uroporphyrinogen decarboxylase: hemE.
Heme <=> Heme O. Heme + H2O + trans,trans-Farnesyl diphosphate <=> Heme O + Diphosphate (R07411, EC 2.5.1.141). Catalysed by heme o synthase: cyoE (V6P94_04005), cyoE (V6P94_07645).
Hydroxyproline <=> L-1-Pyrroline-3-hydroxy-5-carboxylate. Hydroxyproline + NAD+ <=> L-1-Pyrroline-3-hydroxy-5-carboxylate + NADH + H+ (R03291, EC 1.5.1.2). Catalysed by pyrroline-5-carboxylate reductase: proC.
Hydroxyproline <=> L-1-Pyrroline-3-hydroxy-5-carboxylate. Hydroxyproline + NADP+ <=> L-1-Pyrroline-3-hydroxy-5-carboxylate + NADPH + H+ (R03293, EC 1.5.1.2). Catalysed by pyrroline-5-carboxylate reductase: proC.
alpha-D-Ribose 1-phosphate <=> D-Ribose 5-phosphate (R01057, EC 5.4.2.2). Catalysed by phosphoglucomutase: pgm.
UMP <=> UTP. UTP + H2O <=> UMP + Diphosphate (R00662, EC 3.6.1.9). Catalysed by nucleoside triphosphate diphosphatase: mazG.
UMP <=> Uridine. UMP + H2O <=> Uridine + Orthophosphate (R00963, EC 3.1.3.5). Catalysed by 5'/3'-nucleotidase: surE.
UMP <=> Uracil. UMP + Diphosphate <=> Uracil + 5-Phospho-alpha-D-ribose 1-diphosphate (R00966, EC 2.4.2.9). Catalysed by uracil phosphoribosyltransferase: upp (V6P94_23295); pyrimidine operon attenuation protein / uracil phosphoribosyltransferase: pyrR (V6P94_04505).
UMP <=> Uracil. UMP + H2O <=> Uracil + D-Ribose 5-phosphate (R12955, EC 3.2.2.10). Catalysed by pyrimidine/purine-5'-nucleotide nucleosidase: ppnN.
Riboflavin <=> FMN. FMN + H2O <=> Riboflavin + Orthophosphate (R00548, EC 3.1.3.2). Catalysed by 4-phytase / acid phosphatase: V6P94_21255.
Thiamin diphosphate <=> Thiamin monophosphate. Thiamin diphosphate + H2O <=> Thiamin monophosphate + Orthophosphate (R00615, EC 3.6.1.-). Catalysed by ribosome biogenesis GTPase / thiamine phosphate phosphatase: rsgA.
Thiamin diphosphate <=> Thiamin triphosphate. Thiamin diphosphate + ADP <=> Thiamin triphosphate + AMP (R11319, EC 2.7.4.3). Catalysed by adenylate kinase: adk.
Inositol 1-phosphate <=> myo-Inositol. Inositol 1-phosphate + H2O <=> myo-Inositol + Orthophosphate (R01185, EC 3.1.3.25). Catalysed by myo-inositol-1(or 4)-monophosphatase: suhB.
Menaquinone <=> Menaquinol. Menaquinone + H+ + NADH <=> Menaquinol + NAD+ (R02964, EC 1.6.5.2). Catalysed by NAD(P)H dehydrogenase (quinone): wrbA (V6P94_09075).
4-Hydroxybenzoate <=> 3,4-Dihydroxybenzoate. 4-Hydroxybenzoate + Oxygen + NADPH + H+ <=> 3,4-Dihydroxybenzoate + NADP+ + H2O (R01298, EC 1.14.13.2). Catalysed by p-hydroxybenzoate 3-monooxygenase: pobA (V6P94_08940).
2-Polyprenyl-6-methoxyphenol <=> 2-Polyprenyl-6-methoxy-1,4-benzoquinone. 2-Polyprenyl-6-methoxyphenol + Oxygen <=> 2-Polyprenyl-6-methoxy-1,4-benzoquinone + H2O (R08773, EC 1.14.13.-). Catalysed by 2-octaprenyl-6-methoxyphenol hydroxylase: ubiH.
2-Polyprenyl-6-methoxy-1,4-benzoquinone <=> 2-Polyprenyl-3-methyl-6-methoxy-1,4-benzoquinone. 2-Polyprenyl-6-methoxy-1,4-benzoquinone + S-Adenosyl-L-methionine <=> 2-Polyprenyl-3-methyl-6-methoxy-1,4-benzoquinone + S-Adenosyl-L-homocysteine (R08774). Catalysed by demethylmenaquinone methyltransferase / 2-methoxy-6-polyprenyl-1,4-benzoquinol methylase: ubiE.
Links Ubiquinol and Ubiquinone. 2 Ubiquinol + Oxygen + 4 H+ <=> 2 Ubiquinone + 2 H2O + 4 H+ (R11325, EC 7.1.1.7). Catalysed by cytochrome bd ubiquinol oxidase subunit II: cydB (V6P94_06745).
Links Ubiquinol and Ubiquinone. 2 Ubiquinol + Oxygen + 8 H+ <=> 2 Ubiquinone + 2 H2O + 8 H+ (R11335, EC 7.1.1.3). Catalysed by cytochrome o ubiquinol oxidase subunit II: cyoA (V6P94_07625); cytochrome o ubiquinol oxidase subunit I: cyoB (V6P94_07630).
Carboxynorspermidine <=> Norspermidine. Carboxynorspermidine <=> Norspermidine + CO2 (R09082, EC 4.1.1.96). Catalysed by carboxynorspermidine decarboxylase: V6P94_16150.
meso-2,6-Diaminoheptanedioate <=> UDP-N-acetylmuramoyl-L-alanyl-gamma-D-glutamyl-meso-2,6-diaminopimelate. ATP + UDP-N-acetylmuramoyl-L-alanyl-D-glutamate + meso-2,6-Diaminoheptanedioate <=> ADP + Orthophosphate + UDP-N-acetylmuramoyl-L-alanyl-gamma-D-glutamyl-meso-2,6-diaminopimelate (R02788, EC 6.3.2.13). Catalysed by UDP-N-acetylmuramoyl-L-alanyl-D-glutamate--2,6-diaminopimelate ligase: V6P94_07495.
UDP-N-acetylmuramoyl-L-alanyl-gamma-D-glutamyl-meso-2,6-diaminopimelate <=> UDP-N-acetylmuramoyl-L-alanyl-D-glutamyl-6-carboxy-L-lysyl-D-alanyl-D-alanine. ATP + UDP-N-acetylmuramoyl-L-alanyl-gamma-D-glutamyl-meso-2,6-diaminopimelate + D-Alanyl-D-alanine <=> ADP + Orthophosphate + UDP-N-acetylmuramoyl-L-alanyl-D-glutamyl-6-carboxy-L-lysyl-D-alanyl-D-alanine (R04617, EC 6.3.2.10). Catalysed by UDP-N-acetylmuramoyl-tripeptide--D-alanyl-D-alanine ligase: murF (V6P94_07500).
UDP-N-acetylmuramoyl-L-alanyl-D-glutamyl-6-carboxy-L-lysyl-D-alanyl-D-alanine <=> Undecaprenyl-diphospho-N-acetylmuramoyl-L-alanyl-D-glutamyl-meso-2,6-diaminopimeloyl-D-alanyl-D-alanine. UDP-N-acetylmuramoyl-L-alanyl-D-glutamyl-6-carboxy-L-lysyl-D-alanyl-D-alanine + di-trans,poly-cis-Undecaprenyl phosphate <=> UMP + Undecaprenyl-diphospho-N-acetylmuramoyl-L-alanyl-D-glutamyl-meso-2,6-diaminopimeloyl-D-alanyl-D-alanine (R05630, EC 2.7.8.13). Catalysed by phospho-N-acetylmuramoyl-pentapeptide-transferase: mraY (V6P94_07505).
Undecaprenyl-diphospho-N-acetylmuramoyl-L-alanyl-D-glutamyl-meso-2,6-diaminopimeloyl-D-alanyl-D-alanine <=> Undecaprenyl-diphospho-N-acetylmuramoyl-(N-acetylglucosamine)-L-alanyl-D-glutamyl-meso-2,6-diaminopimeloyl-D-alanyl-D-alanine. Undecaprenyl-diphospho-N-acetylmuramoyl-L-alanyl-D-glutamyl-meso-2,6-diaminopimeloyl-D-alanyl-D-alanine + UDP-N-acetyl-alpha-D-glucosamine <=> Undecaprenyl-diphospho-N-acetylmuramoyl-(N-acetylglucosamine)-L-alanyl-D-glutamyl-meso-2,6-diaminopimeloyl-D-alanyl-D-alanine + UDP (R05032, EC 2.4.1.227). Catalysed by UDP-N-acetylglucosamine--N-acetylmuramyl-(pentapeptide) pyrophosphoryl-undecaprenol N-acetylglucosamine transferase: murG (V6P94_07520).
UDP-glucose <=> D-Glucose 1-phosphate. UDP-glucose + H2O <=> UMP + D-Glucose 1-phosphate (R00287, EC 3.6.1.9). Catalysed by nucleoside triphosphate diphosphatase: mazG.
UDP-glucose <=> Cellulose. UDP-glucose + Cellulose <=> UDP + Cellulose (R02889, EC 2.4.1.12). Catalysed by cellulose synthase (UDP-forming): bcsA (V6P94_15910).
Cellobiose <=> D-Glucose. Cellobiose + H2O <=> 2 D-Glucose (R00306, EC 3.2.1.21). Catalysed by beta-glucosidase: bglX.
Cellodextrin <=> Cellobiose. Cellodextrin + (n-2) H2O <=> (n-2) D-Glucose + Cellobiose (R02887, EC 3.2.1.21). Catalysed by beta-glucosidase: bglX.
beta-D-Glucoside <=> D-Glucose. beta-D-Glucoside + H2O <=> D-Glucose + ROH (R03527, EC 3.2.1.21). Catalysed by beta-glucosidase: bglX.
5-Dehydro-4-deoxy-D-glucarate <=> 2,5-Dioxopentanoate. 5-Dehydro-4-deoxy-D-glucarate <=> 2,5-Dioxopentanoate + H2O + CO2 (R02279, EC 4.2.1.41). Catalysed by 5-dehydro-4-deoxyglucarate dehydratase: kdgD (V6P94_24260).
Toluate <=> cis-1,2-Dihydroxy-4-methylcyclohexa-3,5-diene-1-carboxylate. Toluate + Oxygen + NADPH + H+ <=> cis-1,2-Dihydroxy-4-methylcyclohexa-3,5-diene-1-carboxylate + NADP+ (R05291, EC 1.14.12.-). Catalysed by benzoate/toluate 1,2-dioxygenase subunit alpha: benA; benzoate/toluate 1,2-dioxygenase subunit beta: benB; benzoate/toluate 1,2-dioxygenase reductase component: benC.
4-Hydroxybenzoyl-CoA <=> 4-Hydroxybenzoate. 4-Hydroxybenzoyl-CoA + H2O <=> 4-Hydroxybenzoate + CoA (R01301, EC 3.1.2.23). Catalysed by 4-hydroxybenzoyl-CoA thioesterase: ybgC (V6P94_20955).
3-Hydroxyanthranilate <=> Cinnavalininate. 2 3-Hydroxyanthranilate + 4 Oxygen <=> Cinnavalininate + 2 Superoxide + 2 Hydrogen peroxide + 2 H+ (R02670, EC 1.11.1.6). Catalysed by catalase: V6P94_05780.
Nicotinate D-ribonucleotide <=> Nicotinate. Nicotinate D-ribonucleotide + Diphosphate + ADP + Orthophosphate <=> Nicotinate + 5-Phospho-alpha-D-ribose 1-diphosphate + ATP + H2O + H+ (R01724, EC 6.3.4.21). Catalysed by nicotinate phosphoribosyltransferase: pncB (V6P94_00655).
Nicotinate D-ribonucleotide <=> Deamino-NAD+. Deamino-NAD+ + H2O <=> AMP + Nicotinate D-ribonucleotide (R03004, EC 3.6.1.22, 3.6.1.9). Catalysed by NAD+ diphosphatase: nudC (V6P94_20350); nucleoside triphosphate diphosphatase: mazG.
Nicotinate D-ribonucleotide <=> Nicotinate D-ribonucleoside. Nicotinate D-ribonucleotide + H2O <=> Nicotinate D-ribonucleoside + Orthophosphate (R03346, EC 3.1.3.5). Catalysed by 5'/3'-nucleotidase: surE.
NAD+ <=> NADP+. NADPH + NAD+ <=> NADP+ + NADH (R00112, EC 1.6.1.1). Catalysed by NAD(P) transhydrogenase: sthA (V6P94_10435).
NAD+ <=> NADP+. NADPH + NAD+ + H+ <=> NADP+ + NADH + H+ (R13176, EC 7.1.1.1). Catalysed by proton-translocating NAD(P)+ transhydrogenase subunit beta: V6P94_02685.
dGDP <=> dGTP. dGTP + Pyruvate <=> dGDP + Phosphoenolpyruvate (R01858, EC 2.7.1.40). Catalysed by pyruvate kinase: pyk.
dGDP <=> dGMP. ATP + dGMP <=> ADP + dGDP (R02090, EC 2.7.4.8). Catalysed by guanylate kinase: gmk.
dCDP <=> dCMP. ATP + dCMP <=> ADP + dCDP (R01665, EC 2.7.4.25). Catalysed by CMP/dCMP kinase: cmk.
4-Methyl-2-oxopentanoate <=> L-Leucine. L-Leucine + H2O + NAD+ <=> 4-Methyl-2-oxopentanoate + Ammonia + NADH + H+ (R01088, EC 1.4.1.9). Catalysed by leucine dehydrogenase: V6P94_22910.
L-Alanine <=> D-Alanine (R00401, EC 5.1.1.1). Catalysed by alanine racemase: alr (V6P94_03710).
(1R,6S)-1,6-Dihydroxycyclohexa-2,4-diene-1-carboxylate <=> Benzoate. Benzoate + NADPH + H+ + Oxygen <=> (1R,6S)-1,6-Dihydroxycyclohexa-2,4-diene-1-carboxylate + NADP+ (R05622, EC 1.14.12.10). Catalysed by benzoate/toluate 1,2-dioxygenase subunit alpha: benA; benzoate/toluate 1,2-dioxygenase subunit beta: benB; benzoate/toluate 1,2-dioxygenase reductase component: benC.
L-Citrulline <=> L-Arginine. L-Arginine + H2O <=> L-Citrulline + Ammonia (R00552, EC 3.5.3.6). Catalysed by arginine deiminase: arcA (V6P94_21800).
4-Guanidinobutanoate <=> 4-Aminobutanoate. 4-Guanidinobutanoate + H2O <=> 4-Aminobutanoate + Urea (R01990, EC 3.5.3.7). Catalysed by guanidinobutyrase: speB (V6P94_19990).
L-Arginine <=> D-Arginine (R00567, EC 5.1.1.10). Catalysed by amino-acid racemase: alr.
Indole <=> L-Tryptophan. L-Serine + Indole <=> L-Tryptophan + H2O (R00674, EC 4.2.1.20). Catalysed by tryptophan synthase alpha chain: trpA.
Pyridoxal phosphate <=> Pyridoxamine phosphate. Pyridoxamine phosphate + H2O + Oxygen <=> Pyridoxal phosphate + Ammonia + Hydrogen peroxide (R00277, EC 1.4.3.5). Catalysed by pyridoxamine 5'-phosphate oxidase: pdxH.
Pyridoxamine phosphate <=> Pyridoxamine. ATP + Pyridoxamine <=> ADP + Pyridoxamine phosphate (R02493, EC 2.7.1.35). Catalysed by pyridoxine kinase: pdxY.
dTTP <=> dTMP. dTTP + H2O <=> dTMP + Diphosphate (R11323, EC 3.6.1.9). Catalysed by nucleoside triphosphate diphosphatase: mazG.
dTMP <=> Thymine. dTMP + H2O <=> Thymine + 2-Deoxy-D-ribose 1-phosphate (R12956, EC 3.2.2.10). Catalysed by pyrimidine/purine-5'-nucleotide nucleosidase: ppnN.
Thymidine <=> dTMP. dTMP + H2O <=> Thymidine + Orthophosphate (R01569, EC 3.1.3.5). Catalysed by 5'/3'-nucleotidase: surE.
